CL_bin_1_pep (JianfengLiu1/Biohydrogen_GEMs_iMeta): Amino Acid Metabolism
Organism: an organism or community that the file does not name
6 reactions and 4 genes.
The model file names no subsystems; reactions are grouped by the subsystem or pathway that their identifiers have in BiGG, VMH, KEGG or MetaCyc, so a group may be only a fragment of its pathway.

- L-Alanine + H2O + Nicotinamide adenine dinucleotide → H+ + Nicotinamide adenine dinucleotide - reduced + Ammonium + Pyruvate in the cytosol. L-alanine dehydrogenase (EC 1.4.1.1), encoded by CL_bin_1_GM001909. Rhea 18405, 18406; KEGG R00396; MetaNetX MNXR95687.
- 2-Dehydro-3-deoxy-D-arabino-heptonate 7-phosphate → 3-Dehydroquinate + Phosphate in the cytosol. 3-dehydroquinate synthase, encoded by CL_bin_1_GM002443.
- L-Glutamate 5-semialdehyde + H2O + Nicotinamide adenine dinucleotide → L-Glutamate + 2 H+ + Nicotinamide adenine dinucleotide - reduced in the cytosol. PUTA3 (EC 1.2.1.88, 1.5.1.12), encoded by CL_bin_1_GM000414. Rhea 30235, 30236; KEGG R00245; MetaNetX MNXR103352.
- ATP + Shikimate → ADP + Shikimate 5-phosphate + H+ in the cytosol. Shikimate kinase, no gene assigned.
- L-Homoserine + O-Phospho-L-serine → O-Phospho-L-homoserine + L-Serine in the cytosol. Phosphoserine:homoserine phosphotransferase, no gene assigned. MetaNetX MNXR104599.
- H2O + O-Phospho-L-homoserine → Phosphate + L-Threonine in the cytosol. Threonine synthase, encoded by CL_bin_1_GM001762.